AGORA2 Escherichia coli IHE3034: Taurine and hypotaurine metabolism
Organism: Escherichia coli IHE3034
3 reactions and 6 genes.

1. 3-Sulfoalanine Carboxy-Lyase (LCYSTCBOXL), EC 4.1.1.15, 4.1.1.29
   L-cysteate(1-) + H+ -> CO2 + Taurine  (cytosol)
   Genes: WP_001295380.1
   Rhea 25224; KEGG R01682; MetaNetX MNXR101032

2. L-arginine:taurine amidinotransferase (TAUAT)
   L-arginine + Taurine <-> Ornithine + Taurocyamine  (cytosol)
   Genes: ECOK1_RS14455 or ECOK1_RS04265 or ECOK1_RS22830 or ECOK1_RS00045

3. Hypotaurine:NAD+ Oxidoreductase (r0381)
   H2O + Hypotaurine + NAD+ <-> H+ + NADH + Taurine  (cytosol)
   Genes: WP_000160799.1
   MetaNetX MNXR105333

Genes: WP_001295380.1, ECOK1_RS14455, ECOK1_RS04265, ECOK1_RS22830, ECOK1_RS00045, WP_000160799.1